A KEGG organism pathway
Organism: Sinorhizobium meliloti 1021 (Prokaryotes > Bacteria > Alphaproteobacteria > Sinorhizobium)
Derived from the reference map by orthology, which does not show that the pathway is active here.

## Reactions
- Chloroacetaldehyde => Chloroacetic acid. Chloroacetaldehyde + NAD+ + H2O <=> Chloroacetic acid + NADH + H+ (R05286, EC 1.2.1.3). Catalysed by aldehyde dehydrogenase (NAD+): SM_b21301, SMa1844, puuC (SMc01971).
- Chloroacetic acid => Glycolate. Chloroacetic acid + H2O <=> Glycolate + Hydrochloric acid (R05287, EC 3.8.1.2). Catalysed by 2-haloacid dehalogenase: SMa1851, SMa1978, dhe (SMc00103).
- trans-3-Chloro-2-propene-1-ol => trans-3-Chloroallyl aldehyde. trans-3-Chloro-2-propene-1-ol + NAD+ <=> trans-3-Chloroallyl aldehyde + NADH + H+ (R05233, EC 1.1.1.1). Catalysed by alcohol dehydrogenase: SMc00105; S-(hydroxymethyl)glutathione dehydrogenase / alcohol dehydrogenase: fdh (SM_b20170), adhC2 (SMa2113), adhC1 (SMc01270); alcohol dehydrogenase, propanol-preferring: adhA1 (SMa1296), SMc00105.
- trans-3-Chloroallyl aldehyde => trans-3-Chloroacrylic acid. trans-3-Chloroallyl aldehyde + H2O <=> trans-3-Chloroacrylic acid + 2 H+ (R05237, EC 1.2.1.3). Catalysed by aldehyde dehydrogenase (NAD+): SM_b21301, SMa1844, puuC.
- cis-3-Chloro-2-propene-1-ol => cis-3-Chloroallyl aldehyde. cis-3-Chloro-2-propene-1-ol + NAD+ <=> cis-3-Chloroallyl aldehyde + NADH + H+ (R05234, EC 1.1.1.1). Catalysed by alcohol dehydrogenase: SMc00105; S-(hydroxymethyl)glutathione dehydrogenase / alcohol dehydrogenase: fdh, adhC2, adhC1; alcohol dehydrogenase, propanol-preferring: adhA1, SMc00105.
- cis-3-Chloroallyl aldehyde => cis-3-Chloroacrylic acid. cis-3-Chloroallyl aldehyde + H2O <=> cis-3-Chloroacrylic acid + 2 H+ (R05238, EC 1.2.1.3). Catalysed by aldehyde dehydrogenase (NAD+): SM_b21301, SMa1844, puuC.
- Acetylene => Ethylene. Acetylene + Reduced ferredoxin + 2 H+ + ATP + H2O <=> Ethylene + Oxidized ferredoxin + ADP + Orthophosphate (R05496, EC 1.18.6.1). Catalysed by nitrogenase molybdenum-iron protein alpha chain: nifD (SMa0827); nitrogenase iron protein NifH: nifH (SMa0825); nitrogenase molybdenum-iron protein beta chain: nifK (SMa0829).

The pathway described above: Chloroalkane and chloroalkene degradation - Sinorhizobium meliloti 1021
KEGG pathway sme00625
Class: Metabolism > Xenobiotics biodegradation and metabolism
